One subsystem of EMBL GEMs Weissella cibaria CH2, a genome-scale metabolic model of Weissella cibaria CH2: 8 reactions and 6 genes.
The model file names no subsystems; reactions are grouped by the subsystem or pathway that their identifiers have in BiGG, VMH, KEGG or MetaCyc, so a group may be only a fragment of its pathway.

1. Tetrahydrodipicolinate acetyltransferase, EC 2.3.1.-, 2.3.1.89
   Acetyl-CoA + H2O + 2,3,4,5-Tetrahydrodipicolinate => CoA + N Acetyl L 2 amino 6 oxopimelate  (cytosol)
   Genes: WP_060655396.1

2. Acetyl L L diaminopimelate aminotransferase
   L-Glutamate + N Acetyl L 2 amino 6 oxopimelate => 2-Oxoglutarate + N6 Acetyl LL 2 6 diaminopimelate  (cytosol)
   Genes: WP_060655385.1

3. N6 acetyl LL 2 6 diaminoheptanedioate amidohydrolase
   H2O + N6 Acetyl LL 2 6 diaminopimelate <=> LL-2,6-Diaminoheptanedioate + Acetate  (cytosol)
   Genes: WP_060655395.1

4. Ornithine transaminase, EC 2.6.1.13
   2-Oxoglutarate + L Ornithine => L-Glutamate + L-Glutamate 5-semialdehyde  (cytosol)

5. Ornithine transacetylase, EC 2.3.1.35
   N2-Acetyl-L-ornithine + L-Glutamate <=> N-Acetyl-L-glutamate + L Ornithine  (cytosol)
   Genes: WP_060653894.1

6. O succinylhomoserine lyase  methanethiol, EC 4.2.99.9
   O-Succinyl-L-homoserine + Methanethiol => H+ + L-Methionine + Succinate  (cytosol)
   Genes: WP_060655476.1

7. L methionine S oxide reductase  H2O2
   Hydrogen peroxide + L-Methionine => H2O + L Methionine S oxide  (cytosol)
   Genes: msrA

8. L methionine S oxide reductase  trdrd, EC 1.8.4.13, 1.8.4.14
   Reduced thioredoxin + L Methionine S oxide => H2O + L-Methionine + Oxidized thioredoxin  (cytosol)
   Genes: msrA

Subsystem: Amino acids and related molecules